2-Oxocarboxylic acid metabolism - Streptococcus agalactiae GD201008-001 (serotype Ia)
KEGG pathway sgc01210
Organism: Streptococcus agalactiae GD201008-001 (serotype Ia) (Prokaryotes > Bacteria > Bacilli > Streptococcus)
Projected from a reference pathway through KEGG orthologs, so not all of it need apply to this organism.
Class: Pathway map

2-Oxocarboxylic acids, also called 2-oxo acids and alpha-keto acids, are the most elementary set of metabolites that includes pyruvate (2-oxopropanoate), 2-oxobutanoate, oxaloacetate (2-oxosuccinate) and 2-oxoglutarate. This diagram illustrates the architecture of chain extension and modification reaction modules for 2-oxocarboxylic acids. The chain extension module RM001 is a tricarboxylic pathway where acetyl-CoA derived carbon is used to extend the chain length by one. The chain modification modules RM002 (including RM032) and RM033, together with a reductive amination step (RC00006 or RC00036), generate basic and branched-chain amino acids, respectively. The modification module RM030 is used in the biosynthesis of glucosinolates, a class of plant secondary metabolites, for conversion to oxime followed by addition of thio-glucose moiety. Furthermore, the chain extension from 2-oxoadipate to 2-oxosuberate is followed by coenzyme B biosynthesis in methonogenic archaea.

Reactions:
- Pyruvate => (S)-2-Acetolactate. (S)-2-Acetolactate + CO2 <=> 2 Pyruvate (R00226, EC 2.2.1.6). Catalysed by acetolactate synthase I/II/III large subunit: ilvG (A964_1165).
- 3-Methyl-2-oxobutanoic acid <=> L-Valine. L-Valine + 2-Oxoglutarate <=> 3-Methyl-2-oxobutanoic acid + L-Glutamate (R01214, EC 2.6.1.42). Catalysed by branched-chain amino acid aminotransferase: ilvE (A964_1125).
- 2-Oxobutanoate => (S)-2-Aceto-2-hydroxybutanoate. Pyruvate + 2-Oxobutanoate <=> (S)-2-Aceto-2-hydroxybutanoate + CO2 (R08648, EC 2.2.1.6). Catalysed by acetolactate synthase I/II/III large subunit: ilvG.
- (S)-3-Methyl-2-oxopentanoic acid <=> L-Isoleucine. L-Isoleucine + 2-Oxoglutarate <=> (S)-3-Methyl-2-oxopentanoic acid + L-Glutamate (R02199, EC 2.6.1.42). Catalysed by branched-chain amino acid aminotransferase: ilvE.
- L-Aspartate => 4-Phospho-L-aspartate. ATP + L-Aspartate <=> ADP + 4-Phospho-L-aspartate (R00480, EC 2.7.2.4). Catalysed by aspartate kinase: lysC (A964_0346).
- 4-Phospho-L-aspartate => L-Aspartate 4-semialdehyde. L-Aspartate 4-semialdehyde + Orthophosphate + NADP+ <=> 4-Phospho-L-aspartate + NADPH + H+ (R02291, EC 1.2.1.11). Catalysed by aspartate-semialdehyde dehydrogenase: asd (A964_1027).
- 2-Oxoglutarate <=> L-Glutamate. L-Alanine + 2-Oxoglutarate <=> Pyruvate + L-Glutamate (R00258, EC 2.6.1.2). Catalysed by alanine-synthesizing transaminase: alaA (A964_1580).
- 2-Oxoglutarate => Succinyl-CoA. 2-Oxoglutarate + CoA + NAD+ <=> Succinyl-CoA + CO2 + NADH + H+ (R08549, EC 1.2.1.105). Catalysed by dihydrolipoyl dehydrogenase: pdhD (A964_0884).
- 2-Oxoadipate => Glutaryl-CoA. 2-Oxoadipate + CoA + NAD+ <=> Glutaryl-CoA + CO2 + NADH + H+ (R01933, EC 1.2.1.-). Catalysed by dihydrolipoyl dehydrogenase: pdhD.
- Pyruvate => Acetyl-CoA. Pyruvate + CoA + NAD+ <=> Acetyl-CoA + CO2 + NADH + H+ (R00209, EC 1.2.1.104). Catalysed by pyruvate dehydrogenase E1 component subunit alpha: pdhA (A964_0881); pyruvate dehydrogenase E1 component subunit beta: pdhB (A964_0882); dihydrolipoyl dehydrogenase: pdhD; pyruvate dehydrogenase E2 component (dihydrolipoyllysine-residue acetyltransferase): aceF (A964_0883).
- (S)-2-Acetolactate => (R)-Acetoin. (S)-2-Acetolactate <=> (R)-Acetoin + CO2 (R02948, EC 4.1.1.5). Catalysed by acetolactate decarboxylase: alsD (A964_1164).
- 3-Methyl-2-oxobutanoic acid => 2-Methylpropanoyl-CoA. 3-Methyl-2-oxobutanoic acid + CoA + NAD+ <=> 2-Methylpropanoyl-CoA + CO2 + NADH + H+ (R01210, EC 1.2.1.25). Catalysed by dihydrolipoyl dehydrogenase: pdhD.
- 2-Oxobutanoate <=> (S)-2-Aminobutanoate. (S)-2-Aminobutanoate + 2-Oxoglutarate <=> 2-Oxobutanoate + L-Glutamate (R10991, EC 2.6.1.42). Catalysed by branched-chain amino acid aminotransferase: ilvE.
- (S)-3-Methyl-2-oxopentanoic acid => (S)-2-Methylbutanoyl-CoA. (S)-3-Methyl-2-oxopentanoic acid + CoA + NAD+ <=> (S)-2-Methylbutanoyl-CoA + CO2 + NADH + H+ (R03171, EC 1.2.1.25). Catalysed by dihydrolipoyl dehydrogenase: pdhD.
- 4-Methyl-2-oxopentanoate <=> L-Leucine. L-Leucine + 2-Oxoglutarate <=> 4-Methyl-2-oxopentanoate + L-Glutamate (R01090, EC 2.6.1.42). Catalysed by branched-chain amino acid aminotransferase: ilvE.
- 4-Methyl-2-oxopentanoate => 3-Methylbutanoyl-CoA. 4-Methyl-2-oxopentanoate + CoA + NAD+ <=> 3-Methylbutanoyl-CoA + CO2 + NADH + H+ (R01651, EC 1.2.1.25). Catalysed by dihydrolipoyl dehydrogenase: pdhD.
- Links 2-Oxo-5-methylthiopentanoic acid and Homomethionine. 2-Oxo-5-methylthiopentanoic acid + L-Amino acid <=> Homomethionine + 2-Oxo acid (R08622, EC 2.6.1.-). Catalysed by branched-chain amino acid aminotransferase: ilvE.
- Links 2-Oxo-6-methylthiohexanoic acid and Dihomomethionine. 2-Oxo-6-methylthiohexanoic acid + L-Amino acid <=> Dihomomethionine + 2-Oxo acid (R08626, EC 2.6.1.-). Catalysed by branched-chain amino acid aminotransferase: ilvE.

Modules complete in this genome:
- Pyruvate oxidation, pyruvate => acetyl-CoA (M00307)

Related pathways:
- Citrate cycle (TCA cycle); Arginine biosynthesis; Alanine, aspartate and glutamate metabolism; Glycine, serine and threonine metabolism; Cysteine and methionine metabolism; Valine, leucine and isoleucine biosynthesis; Lysine biosynthesis; Lysine degradation; Pyruvate metabolism; Propanoate metabolism; Methane metabolism
